pcm.v1 (emilpaulitz/PCM): Tyrosine metabolism,
Organism: Arabidopsis thaliana
5 reactions and 2 genes.

1. 3,4-dihydroxy-L-phenylalanine:oxygen oxidoreductase, EC 1.10.3.1, 1.14.18.1
   O2, oxygen + 2 3,4-Dihydroxy-L-phenylalanine => 2 H2O, water + 2 Dopaquinone  (chloroplast)

2. 3,4-dihydroxyphenylacetaldehyde:NAD+ oxidoreductase
   H2O, water + NAD+ + 3,4-Dihydroxyphenylacetaldehyde => NADH + H+, proton + 3,4-Dihydroxyphenylacetate  (chloroplast)
   Note: Imported from aragem model, gpr from Uniprot

3. 3,4-dihydroxymandelaldehyde:NAD+ oxidoreductase
   H2O, water + NAD+ + 3,4-Dihydroxymandelaldehyde => NADH + H+, proton + 3,4-Dihydroxymandelate  (chloroplast)
   Note: Imported from aragem model, gpr from Uniprot

4. 3-fumarylpyruvate fumarylhydrolase
   H2O, water + 3-Fumarylpyruvate => Pyruvate + 3 H+, proton + Fumarate  (chloroplast)
   Genes: GRMZM2G156516_T01.CDS or GRMZM2G156516_T02.CDS
   Note: Evidence and GPR from Uniprot or BRENDA

5. 3,4-dihydroxyphenylethyleneglycol:NAD+ oxidoreductase
   NAD+ + 3,4-Dihydroxyphenylethyleneglycol => NADH + H+, proton + 3,4-Dihydroxymandelaldehyde  (chloroplast)
   Note: Imported from aragem model, gpr from Uniprot